# Ether lipid metabolism - Klebsiella pneumoniae blaNDM-1
KEGG pathway kpb00565
Organism: Klebsiella pneumoniae blaNDM-1 (Prokaryotes > Bacteria > Enterobacteria > Klebsiella)
The steps and any description are KEGG's general ones. This genome's genes are matched to them by orthology.
Class: Metabolism > Lipid metabolism

Reactions
* O-1-Alk-1-enyl-2-acyl-sn-glycero-3-phosphoethanolamine => 1-(1-Alkenyl)-sn-glycero-3-phosphoethanolamine. O-1-Alk-1-enyl-2-acyl-sn-glycero-3-phosphoethanolamine + H2O <=> 1-(1-Alkenyl)-sn-glycero-3-phosphoethanolamine + Carboxylate (R07379, EC 3.1.1.4). Catalysed by phospholipase A1/A2: FH42_17945.
* 1-Radyl-2-acyl-sn-glycero-3-phosphocholine => 1-Organyl-2-lyso-sn-glycero-3-phosphocholine. 1-Radyl-2-acyl-sn-glycero-3-phosphocholine + H2O <=> 1-Organyl-2-lyso-sn-glycero-3-phosphocholine + Carboxylate (R07387, EC 3.1.1.4). Catalysed by phospholipase A1/A2: FH42_17945.

Compounds on the reference map, across all species
sn-Glycero-3-phosphocholine; Plasmenylcholine; sn-Glycero-3-phosphoethanolamine; 2-Acetyl-1-alkyl-sn-glycero-3-phosphate; 1-Alkyl-sn-glycerol; 1-Alkyl-2-acylglycerol; Acylglycerone phosphate; 1-Alkenyl-2-acylglycerol; O-Alkylglycerone phosphate; 1-Alkyl-2-acetyl-sn-glycerol; 1-Alkyl-sn-glycero-3-phosphate; 1-Organyl-2-lyso-sn-glycero-3-phosphocholine; 1-O-Alkyl-2-acetyl-3-acyl-sn-glycerol; 1-Alkyl-2-acylglycerophosphoethanolamine; 1-(1-Alkenyl)-sn-glycero-3-phosphocholine; 2-Acetyl-1-alkyl-sn-glycero-3-phosphocholine; 1-(1-Alkenyl)-sn-glycero-3-phosphoethanolamine; O-1-Alk-1-enyl-2-acyl-sn-glycero-3-phosphoethanolamine; 1-Radyl-2-acyl-sn-glycero-3-phosphocholine; 2-Acyl-1-alkyl-sn-glycero-3-phosphate; 1-(1-Alkenyl)-sn-glycerol; 1-(1-Alkenyl)-sn-glycero-3-phosphate; 2-Acyl-1-(1-alkenyl)-sn-glycero-3-phosphate; Seminolipid; Galactosyl-1-alkyl-2-acylglycerol

Related pathways
* Glycerophospholipid metabolism
